Pathway: Metabolic pathways - Serratia sp. JSRIV001 (part 3 of 5)
KEGG pathway serv01100
Organism: Serratia sp. JSRIV001 (Prokaryotes > Bacteria > Enterobacteria > Serratia)
Genes are placed on KEGG's reference pathway by orthology. The organism may not use every step.
Only part of this genome's gene assignments is listed here.

## Phenylalanine biosynthesis, chorismate => phenylpyruvate => phenylalanine (module M00024, partly present)
1. Chorismate <=> Prephenate (R01715, EC 5.4.99.5). Catalysed by chorismate mutase / prephenate dehydratase: pheA (KGP17_04940); chorismate mutase / prephenate dehydrogenase: tyrA (KGP17_04935).
2. Prephenate <=> Phenylpyruvate. Prephenate <=> Phenylpyruvate + H2O + CO2 (R01373, EC 4.2.1.51). Catalysed by chorismate mutase / prephenate dehydratase: pheA.
3. Phenylpyruvate <=> L-Phenylalanine. L-Phenylalanine + 2-Oxoglutarate <=> Phenylpyruvate + L-Glutamate (R00694, EC 2.6.1.1, 2.6.1.9). Catalysed by aspartate aminotransferase: KGP17_09675; histidinol-phosphate aminotransferase: hisC.

## Tyrosine biosynthesis, chorismate => HPP => tyrosine (module M00025, partly present)
1. Chorismate <=> Prephenate. Reaction R01715 (pheA, tyrA), as in step 1 of module M00024.
2. Prephenate <=> 3-(4-Hydroxyphenyl)pyruvate. Prephenate + NAD+ <=> 3-(4-Hydroxyphenyl)pyruvate + CO2 + NADH + H+ (R01728, EC 1.3.1.12). Catalysed by chorismate mutase / prephenate dehydrogenase: tyrA.
3. 3-(4-Hydroxyphenyl)pyruvate <=> L-Tyrosine. L-Tyrosine + 2-Oxoglutarate <=> 3-(4-Hydroxyphenyl)pyruvate + L-Glutamate (R00734, EC 2.6.1.1, 2.6.1.9). Catalysed by aspartate aminotransferase: KGP17_09675; histidinol-phosphate aminotransferase: hisC.

## Ornithine biosynthesis, glutamate => ornithine (module M00028, partly present)
1. L-Glutamate <=> N-Acetyl-L-glutamate. Acetyl-CoA + L-Glutamate <=> CoA + N-Acetyl-L-glutamate (R00259, EC 2.3.1.1). Catalysed by amino-acid N-acetyltransferase: argA (KGP17_21250).
2. N-Acetyl-L-glutamate <=> N-Acetyl-L-glutamate 5-phosphate. ATP + N-Acetyl-L-glutamate <=> ADP + N-Acetyl-L-glutamate 5-phosphate (R02649, EC 2.7.2.8). Catalysed by acetylglutamate kinase: argB (KGP17_26275).
3. N-Acetyl-L-glutamate 5-phosphate <=> N-Acetyl-L-glutamate 5-semialdehyde. N-Acetyl-L-glutamate 5-semialdehyde + Orthophosphate + NADP+ <=> N-Acetyl-L-glutamate 5-phosphate + NADPH + H+ (R03443, EC 1.2.1.38). Catalysed by N-acetyl-gamma-glutamyl-phosphate reductase: argC (KGP17_26280).
4. N-Acetyl-L-glutamate 5-semialdehyde <=> N-Acetylornithine. Reaction R02283.
5. N-Acetylornithine <=> L-Ornithine. Reaction R00669 or R02282.

## Polyamine biosynthesis, arginine => agmatine => putrescine => spermidine (module M00133, partly present)
1. L-Arginine <=> Agmatine. L-Arginine <=> Agmatine + CO2 (R00566, EC 4.1.1.19). Catalysed by arginine decarboxylase: speA (KGP17_21890).
2. Agmatine <=> Putrescine. Agmatine + H2O <=> Putrescine + Urea (R01157, EC 3.5.3.11). Catalysed by agmatinase: speB (KGP17_21875).
3. New starting compound: S-Adenosyl-L-methionine <=> S-Adenosylmethioninamine. S-Adenosyl-L-methionine + H+ <=> S-Adenosylmethioninamine + CO2 (R00178, EC 4.1.1.50). Catalysed by S-adenosylmethionine decarboxylase: speD (KGP17_22035).
4. S-Adenosylmethioninamine + Putrescine <=> Spermidine. Reaction R01920.

## C4-dicarboxylic acid cycle, phosphoenolpyruvate carboxykinase type (module M00170, partly present)
1. Phosphoenolpyruvate <=> Oxaloacetate. Orthophosphate + Oxaloacetate <=> H2O + Phosphoenolpyruvate + CO2 (R00345, EC 4.1.1.31). Catalysed by phosphoenolpyruvate carboxylase: ppc (KGP17_26290).
2. Oxaloacetate <=> L-Aspartate. L-Aspartate + 2-Oxoglutarate <=> Oxaloacetate + L-Glutamate (R00355, EC 2.6.1.1). Catalysed by aspartate aminotransferase: KGP17_09675.
3. L-Aspartate <=> Oxaloacetate. Reaction R00355 (KGP17_09675), as in step 2 of module M00170.
4. Oxaloacetate <=> Phosphoenolpyruvate. Reaction R00341 (pckA), as in step 1 of module M00003.

## Galactose degradation, Leloir pathway, galactose => alpha-D-glucose-1P (module M00632, partly present)
1. D-Galactose <=> alpha-D-Galactose (R10619, EC 5.1.3.3). Catalysed by aldose 1-epimerase: galM (KGP17_07680).
2. alpha-D-Galactose <=> alpha-D-Galactose 1-phosphate. ATP + alpha-D-Galactose <=> ADP + alpha-D-Galactose 1-phosphate (R01092, EC 2.7.1.6). Catalysed by galactokinase: galK (KGP17_07685).
3. alpha-D-Galactose 1-phosphate + UDP-glucose <=> UDP-alpha-D-galactose + D-Glucose 1-phosphate. Reaction R00955.
4. UDP-alpha-D-galactose <=> UDP-glucose. UDP-glucose <=> UDP-alpha-D-galactose (R00291, EC 5.1.3.2). Catalysed by UDP-glucose 4-epimerase: galE (KGP17_09035).

## Arginine succinyltransferase pathway, arginine => glutamate (module M00879, partly present)
1. L-Arginine <=> N2-Succinyl-L-arginine. Succinyl-CoA + L-Arginine <=> CoA + N2-Succinyl-L-arginine (R00832, EC 2.3.1.109). Catalysed by arginine N-succinyltransferase: astA (KGP17_16085).
2. N2-Succinyl-L-arginine <=> N2-Succinyl-L-ornithine. N2-Succinyl-L-arginine + 2 H2O <=> N2-Succinyl-L-ornithine + CO2 + 2 Ammonia (R04189, EC 3.5.3.23). Catalysed by succinylarginine dihydrolase: astB (KGP17_16075).
3. N2-Succinyl-L-ornithine <=> N-Succinyl-L-glutamate 5-semialdehyde. Reaction R04217.
4. N-Succinyl-L-glutamate 5-semialdehyde <=> N-Succinyl-L-glutamate. N-Succinyl-L-glutamate 5-semialdehyde + NAD+ + H2O <=> N-Succinyl-L-glutamate + NADH + H+ (R05049, EC 1.2.1.71). Catalysed by succinylglutamic semialdehyde dehydrogenase: astD (KGP17_16080).
5. N-Succinyl-L-glutamate <=> L-Glutamate. Reaction R00411.

## Guanine ribonucleotide degradation, GMP => Urate (module M00959, partly present)
1. GMP <=> Guanosine. GMP + H2O <=> Guanosine + Orthophosphate (R01227, EC 3.1.3.5, 3.1.3.-). Catalysed by 5'/3'-nucleotidase: surE; GMP/IMP 5'-nucleotidase: yrfG.
2. Guanosine <=> Guanine. Guanosine + Orthophosphate <=> Guanine + alpha-D-Ribose 1-phosphate (R02147, EC 2.4.2.1). Catalysed by purine-nucleoside phosphorylase: deoD.
3. Guanine <=> Xanthine. Guanine + H2O <=> Xanthine + Ammonia (R01676, EC 3.5.4.3). Catalysed by guanine deaminase: guaD (KGP17_10235).
4. Xanthine <=> Urate. Reaction R02103 or R02107.

## Serine biosynthesis, glycerate-3P => serine (module M00020, partly present)
1. 3-Phospho-D-glycerate <=> 3-Phosphonooxypyruvate. Reaction R01513.
2. 3-Phosphonooxypyruvate <=> O-Phospho-L-serine. O-Phospho-L-serine + 2-Oxoglutarate <=> 3-Phosphonooxypyruvate + L-Glutamate (R04173, EC 2.6.1.52). Catalysed by phosphoserine aminotransferase: serC.
3. O-Phospho-L-serine <=> L-Serine. O-Phospho-L-serine + H2O <=> L-Serine + Orthophosphate (R00582, EC 3.1.3.3). Catalysed by phosphoserine phosphatase: serB (KGP17_03415).

## C10-C20 isoprenoid biosynthesis, bacteria (module M00364, partly present)
1. Dimethylallyl diphosphate + Isopentenyl diphosphate <=> Geranyl diphosphate. Dimethylallyl diphosphate + Isopentenyl diphosphate <=> Diphosphate + Geranyl diphosphate (R01658, EC 2.5.1.1). Catalysed by farnesyl diphosphate synthase: ispA (KGP17_06100).
2. Geranyl diphosphate + Isopentenyl diphosphate <=> trans,trans-Farnesyl diphosphate. Geranyl diphosphate + Isopentenyl diphosphate <=> Diphosphate + trans,trans-Farnesyl diphosphate (R02003, EC 2.5.1.10). Catalysed by farnesyl diphosphate synthase: ispA.
3. trans,trans-Farnesyl diphosphate + Isopentenyl diphosphate <=> Geranylgeranyl diphosphate. Reaction R02061.

## Proline biosynthesis, glutamate => proline (module M00015, partly present)
1. L-Glutamate <=> L-Glutamyl 5-phosphate. ATP + L-Glutamate <=> ADP + L-Glutamyl 5-phosphate (R00239, EC 2.7.2.11). Catalysed by glutamate 5-kinase: proB (KGP17_05335).
2. L-Glutamyl 5-phosphate <=> L-Glutamate 5-semialdehyde. L-Glutamate 5-semialdehyde + Orthophosphate + NADP+ <=> L-Glutamyl 5-phosphate + NADPH + H+ (R03313, EC 1.2.1.41). Catalysed by glutamate-5-semialdehyde dehydrogenase: proA (KGP17_05340).
3. L-Glutamate 5-semialdehyde <=> (S)-1-Pyrroline-5-carboxylate. L-Glutamate 5-semialdehyde <=> (S)-1-Pyrroline-5-carboxylate + H2O (R03314). Non-enzymatic.
4. (S)-1-Pyrroline-5-carboxylate <=> L-Proline. Reaction R01251.

## Glycogen degradation, glycogen => glucose-6P (module M00855, partly present)
1. Starch <=> D-Glucose 1-phosphate. Starch + Orthophosphate <=> Amylose + D-Glucose 1-phosphate (R02111, EC 2.4.1.1). Catalysed by 4-alpha-glucanotransferase: malQ (KGP17_25640); glycogen debranching enzyme: glgX (KGP17_25710).
2. D-Glucose 1-phosphate <=> D-Glucose 6-phosphate (R08639, EC 5.4.2.2). Catalysed by phosphoglucomutase: pgm.

## GDP-DDmanHep biosynthesis, sedoheptulose-7P => GDP-DDmanHep (module M01028, partly present)
1. Sedoheptulose 7-phosphate <=> D-glycero-alpha-D-manno-Heptose 7-phosphate (R09769, EC 5.3.1.28). Catalysed by D-sedoheptulose 7-phosphate isomerase: lpcA.
2. D-glycero-alpha-D-manno-Heptose 7-phosphate <=> D-glycero-alpha-D-manno-Heptose 1,7-bisphosphate. Reaction R09770.
3. D-glycero-alpha-D-manno-Heptose 1,7-bisphosphate <=> D-glycero-alpha-D-manno-Heptose 1-phosphate. D-glycero-alpha-D-manno-Heptose 1,7-bisphosphate + H2O <=> D-glycero-alpha-D-manno-Heptose 1-phosphate + Orthophosphate (R09771, EC 3.1.3.83). Catalysed by D-glycero-D-manno-heptose 1,7-bisphosphate phosphatase: gmhB.
4. D-glycero-alpha-D-manno-Heptose 1-phosphate <=> GDP-D-glycero-alpha-D-manno-heptose. Reaction R09772.

## Further reactions
- Acetyl-[acyl-carrier protein] + Malonyl-[acyl-carrier protein] <=> Acetoacetyl-[acp]. Acetyl-[acyl-carrier protein] + Malonyl-[acyl-carrier protein] <=> Acetoacetyl-[acp] + CO2 + Acyl-carrier protein (R04355, EC 2.3.1.179). Catalysed by 3-oxoacyl-[acyl-carrier-protein] synthase II: KGP17_04010, fabF (KGP17_10710).
- (3R)-3-Hydroxybutanoyl-[acyl-carrier protein] <=> But-2-enoyl-[acyl-carrier protein]. (3R)-3-Hydroxybutanoyl-[acyl-carrier protein] <=> But-2-enoyl-[acyl-carrier protein] + H2O (R04428, EC 4.2.1.59). Catalysed by 3-hydroxyacyl-[acyl-carrier protein] dehydratase / trans-2-decenoyl-[acyl-carrier protein] isomerase: fabA (KGP17_09785).
- Butyryl-[acp] + Malonyl-[acyl-carrier protein] <=> 3-Oxohexanoyl-[acp]. Butyryl-[acp] + Malonyl-[acyl-carrier protein] <=> 3-Oxohexanoyl-[acp] + CO2 + Acyl-carrier protein (R04952, EC 2.3.1.179). Catalysed by 3-oxoacyl-[acyl-carrier-protein] synthase II: KGP17_04010, fabF.
- (3R)-3-Hydroxyhexanoyl-[acyl-carrier protein] <=> trans-Hex-2-enoyl-[acp]. (3R)-3-Hydroxyhexanoyl-[acyl-carrier protein] <=> trans-Hex-2-enoyl-[acp] + H2O (R04954, EC 4.2.1.59). Catalysed by 3-hydroxyacyl-[acyl-carrier protein] dehydratase / trans-2-decenoyl-[acyl-carrier protein] isomerase: fabA.
- Hexanoyl-[acp] + Malonyl-[acyl-carrier protein] <=> 3-Oxooctanoyl-[acp]. Hexanoyl-[acp] + Malonyl-[acyl-carrier protein] <=> 3-Oxooctanoyl-[acp] + CO2 + Acyl-carrier protein (R04957, EC 2.3.1.179). Catalysed by 3-oxoacyl-[acyl-carrier-protein] synthase II: KGP17_04010, fabF.
- (3R)-3-Hydroxyoctanoyl-[acyl-carrier protein] <=> trans-Oct-2-enoyl-[acp]. (3R)-3-Hydroxyoctanoyl-[acyl-carrier protein] <=> trans-Oct-2-enoyl-[acp] + H2O (R04537, EC 4.2.1.59). Catalysed by 3-hydroxyacyl-[acyl-carrier protein] dehydratase / trans-2-decenoyl-[acyl-carrier protein] isomerase: fabA.
- Octanoyl-[acp] + Malonyl-[acyl-carrier protein] <=> 3-Oxodecanoyl-[acp]. Octanoyl-[acp] + Malonyl-[acyl-carrier protein] <=> 3-Oxodecanoyl-[acp] + CO2 + Acyl-carrier protein (R04960, EC 2.3.1.179). Catalysed by 3-oxoacyl-[acyl-carrier-protein] synthase II: KGP17_04010, fabF.
- (3R)-3-Hydroxydecanoyl-[acyl-carrier protein] <=> trans-Dec-2-enoyl-[acp]. (3R)-3-Hydroxydecanoyl-[acyl-carrier protein] <=> trans-Dec-2-enoyl-[acp] + H2O (R04535, EC 4.2.1.59). Catalysed by 3-hydroxyacyl-[acyl-carrier protein] dehydratase / trans-2-decenoyl-[acyl-carrier protein] isomerase: fabA.
- Decanoyl-[acp] + Malonyl-[acyl-carrier protein] <=> 3-Oxododecanoyl-[acp]. Decanoyl-[acp] + Malonyl-[acyl-carrier protein] <=> 3-Oxododecanoyl-[acp] + CO2 + Acyl-carrier protein (R04963, EC 2.3.1.179). Catalysed by 3-oxoacyl-[acyl-carrier-protein] synthase II: KGP17_04010, fabF.
- (3R)-3-Hydroxydodecanoyl-[acyl-carrier protein] <=> trans-Dodec-2-enoyl-[acp]. (3R)-3-Hydroxydodecanoyl-[acyl-carrier protein] <=> trans-Dodec-2-enoyl-[acp] + H2O (R04965, EC 4.2.1.59). Catalysed by 3-hydroxyacyl-[acyl-carrier protein] dehydratase / trans-2-decenoyl-[acyl-carrier protein] isomerase: fabA.
- Dodecanoyl-[acyl-carrier protein] + Malonyl-[acyl-carrier protein] <=> 3-Oxotetradecanoyl-[acp]. Dodecanoyl-[acyl-carrier protein] + Malonyl-[acyl-carrier protein] <=> 3-Oxotetradecanoyl-[acp] + CO2 + Acyl-carrier protein (R04726, EC 2.3.1.179). Catalysed by 3-oxoacyl-[acyl-carrier-protein] synthase II: KGP17_04010, fabF.
- (3R)-3-Hydroxytetradecanoyl-[acyl-carrier protein] <=> trans-Tetradec-2-enoyl-[acp]. (3R)-3-Hydroxytetradecanoyl-[acyl-carrier protein] <=> trans-Tetradec-2-enoyl-[acp] + H2O (R04568, EC 4.2.1.59). Catalysed by 3-hydroxyacyl-[acyl-carrier protein] dehydratase / trans-2-decenoyl-[acyl-carrier protein] isomerase: fabA.
- Tetradecanoyl-[acp] + Malonyl-[acyl-carrier protein] <=> 3-Oxohexadecanoyl-[acp]. Tetradecanoyl-[acp] + Malonyl-[acyl-carrier protein] <=> 3-Oxohexadecanoyl-[acp] + CO2 + Acyl-carrier protein (R04968, EC 2.3.1.179). Catalysed by 3-oxoacyl-[acyl-carrier-protein] synthase II: KGP17_04010, fabF.
- (3R)-3-Hydroxypalmitoyl-[acyl-carrier protein] <=> trans-Hexadec-2-enoyl-[acp]. (3R)-3-Hydroxypalmitoyl-[acyl-carrier protein] <=> trans-Hexadec-2-enoyl-[acp] + H2O (R04544, EC 4.2.1.59). Catalysed by 3-hydroxyacyl-[acyl-carrier protein] dehydratase / trans-2-decenoyl-[acyl-carrier protein] isomerase: fabA.
- Acetyl-CoA <=> Malonyl-CoA. ATP + Acetyl-CoA + HCO3- <=> ADP + Orthophosphate + Malonyl-CoA (R00742, EC 6.4.1.2). Catalysed by acetyl-CoA carboxylase, biotin carboxylase subunit: accC (KGP17_24545); acetyl-CoA carboxylase carboxyl transferase subunit beta: accD (KGP17_18495); acetyl-CoA carboxylase biotin carboxyl carrier protein: accB (KGP17_24540).
- 3-Oxopropanoate <=> 3-Hydroxypropanoate. 3-Hydroxypropanoate + NADP+ <=> 3-Oxopropanoate + NADPH + H+ (R09289, EC 1.1.1.-). Catalysed by 3-hydroxy acid dehydrogenase / malonic semialdehyde reductase: ydfG (KGP17_12540).
- 3-Hydroxypropionyl-CoA <=> Propenoyl-CoA. 3-Hydroxypropionyl-CoA <=> Propenoyl-CoA + H2O (R03045, EC 4.2.1.17). Catalysed by 3-hydroxyacyl-CoA dehydrogenase / enoyl-CoA hydratase / 3-hydroxybutyryl-CoA epimerase: fadJ; 3-hydroxyacyl-CoA dehydrogenase / enoyl-CoA hydratase / 3-hydroxybutyryl-CoA epimerase / enoyl-CoA isomerase: fadB.
- 4-Hydroxy-2-oxopentanoate <=> Pyruvate + Acetaldehyde. Acetaldehyde + Pyruvate <=> 4-Hydroxy-2-oxopentanoate (R00750, EC 4.1.3.39). Catalysed by 4-hydroxy 2-oxovalerate aldolase: dmpG (KGP17_07025).
- Acetaldehyde <=> Acetyl-CoA. Acetaldehyde + CoA + NAD+ <=> Acetyl-CoA + NADH + H+ (R00228, EC 1.2.1.10). Catalysed by acetaldehyde dehydrogenase / alcohol dehydrogenase: adhE (KGP17_14090).
- 3-Oxo-OPC8-CoA <=> OPC6-CoA. OPC6-CoA + Acetyl-CoA <=> CoA + 3-Oxo-OPC8-CoA (R07891, EC 2.3.1.16). Catalysed by acetyl-CoA acyltransferase: fadA, fadI.
- 3-Oxo-OPC6-CoA <=> OPC4-CoA. OPC4-CoA + Acetyl-CoA <=> CoA + 3-Oxo-OPC6-CoA (R07895, EC 2.3.1.16). Catalysed by acetyl-CoA acyltransferase: fadA, fadI.
- 3-Oxo-OPC4-CoA <=> (+)-7-Isojasmonic acid CoA. (+)-7-Isojasmonic acid CoA + Acetyl-CoA <=> CoA + 3-Oxo-OPC4-CoA (R07899, EC 2.3.1.16). Catalysed by acetyl-CoA acyltransferase: fadA, fadI.
- 2-Oxoglutarate <=> L-Glutamate. L-Glutamate + NADP+ + H2O <=> 2-Oxoglutarate + Ammonia + NADPH + H+ (R00248, EC 1.4.1.13, 1.4.1.4). Catalysed by glutamate dehydrogenase (NADP+): gdhA (KGP17_25845); glutamate synthase (NADPH) large chain: gltB (KGP17_24085).
- D-Erythrose 4-phosphate + Glycerone phosphate <=> Sedoheptulose 1,7-bisphosphate. Sedoheptulose 1,7-bisphosphate <=> Glycerone phosphate + D-Erythrose 4-phosphate (R01829, EC 4.1.2.13). Catalysed by fructose-bisphosphate aldolase, class I: fbaB.
- L-Methionine <=> S-Adenosyl-L-methionine. Orthophosphate + Diphosphate + S-Adenosyl-L-methionine <=> ATP + L-Methionine + H2O (R00177, EC 2.5.1.6). Catalysed by S-adenosylmethionine synthetase: metK (KGP17_21900).
- 5'-Methylthioadenosine <=> 5-Methylthio-D-ribose. 5'-Methylthioadenosine + H2O <=> Adenine + 5-Methylthio-D-ribose (R01401, EC 3.2.2.9). Catalysed by adenosylhomocysteine nucleosidase: mtnN (KGP17_04125).
- S-Methyl-5-thio-D-ribose 1-phosphate <=> S-Methyl-5-thio-D-ribulose 1-phosphate (R04420, EC 5.3.1.23). Catalysed by methylthioribose-1-phosphate isomerase: mtnA (KGP17_05235).
- 2,3-Diketo-5-methylthiopentyl-1-phosphate <=> 1,2-Dihydroxy-5-(methylthio)pent-1-en-3-one. 2,3-Diketo-5-methylthiopentyl-1-phosphate + H2O <=> 1,2-Dihydroxy-5-(methylthio)pent-1-en-3-one + Orthophosphate (R07395, EC 3.1.3.77). Catalysed by enolase-phosphatase E1: mtnC (KGP17_05225).
- Pyruvate <=> (S)-2-Acetolactate. (S)-2-Acetolactate + CO2 <=> 2 Pyruvate (R00226, EC 2.2.1.6). Catalysed by acetolactate synthase I/II/III large subunit: ilvI; acetolactate synthase I/III small subunit: ilvN; acetolactate synthase II small subunit: ilvM.
- (1R,6R)-6-Hydroxy-2-succinylcyclohexa-2,4-diene-1-carboxylate <=> 2-Succinylbenzoate. 2-Succinylbenzoate + H2O <=> (1R,6R)-6-Hydroxy-2-succinylcyclohexa-2,4-diene-1-carboxylate (R04031, EC 4.2.1.113). Catalysed by o-succinylbenzoate synthase: menC (KGP17_18135).
- 1,4-Dihydroxy-2-naphthoyl-CoA <=> 1,4-Dihydroxy-2-naphthoate. 1,4-Dihydroxy-2-naphthoyl-CoA + H2O <=> 1,4-Dihydroxy-2-naphthoate + CoA (R07262, EC 3.1.2.28). Catalysed by 1,4-dihydroxy-2-naphthoyl-CoA hydrolase: menI (KGP17_11980).
- Glycine <=> Ammonia. Glycine + Tetrahydrofolate + NAD+ <=> 5,10-Methylenetetrahydrofolate + Ammonia + CO2 + NADH + H+ (R01221, EC 1.4.1.27). Catalysed by glycine cleavage system T protein (aminomethyltransferase): gcvT (KGP17_21670); glycine cleavage system H protein: gcvH (KGP17_21665).
- Malonyl-[acyl-carrier protein] <=> Malonyl-[acp] methyl ester. S-Adenosyl-L-methionine + Malonyl-[acyl-carrier protein] <=> S-Adenosyl-L-homocysteine + Malonyl-[acp] methyl ester (R09543, EC 2.1.1.197). Catalysed by malonyl-CoA O-methyltransferase: bioC (KGP17_07765).
- Malonyl-[acp] methyl ester <=> 3-Ketoglutaryl-[acp] methyl ester. Malonyl-[acp] methyl ester + Malonyl-[acyl-carrier protein] <=> 3-Ketoglutaryl-[acp] methyl ester + CO2 + Acyl-carrier protein (R10115, EC 2.3.1.179). Catalysed by 3-oxoacyl-[acyl-carrier-protein] synthase II: KGP17_04010, fabF.
- Glutaryl-[acp] methyl ester <=> 3-Ketopimeloyl-[acp] methyl ester. Glutaryl-[acp] methyl ester + Malonyl-[acyl-carrier protein] <=> 3-Ketopimeloyl-[acp] methyl ester + CO2 + Acyl-carrier protein (R10119, EC 2.3.1.179). Catalysed by 3-oxoacyl-[acyl-carrier-protein] synthase II: KGP17_04010, fabF.
- Pimeloyl-[acyl-carrier protein] methyl ester <=> Pimeloyl-[acyl-carrier protein]. Pimeloyl-[acyl-carrier protein] methyl ester + H2O <=> Pimeloyl-[acyl-carrier protein] + Methanol (R09725, EC 3.1.1.85). Catalysed by pimeloyl-[acyl-carrier protein] methyl ester esterase: bioH (KGP17_25625).
- Uridine <=> alpha-D-Ribose 1-phosphate. Uridine + Orthophosphate <=> Uracil + alpha-D-Ribose 1-phosphate (R01876, EC 2.4.2.2, 2.4.2.3). Catalysed by pyrimidine-nucleoside phosphorylase: KGP17_22330; uridine phosphorylase: udp (KGP17_01245).
- GTP <=> 2,5-Diamino-6-(5-phospho-D-ribosylamino)pyrimidin-4(3H)-one. GTP + 4 H2O <=> Formate + 2,5-Diamino-6-(5-phospho-D-ribosylamino)pyrimidin-4(3H)-one + 2 Orthophosphate (R00425, EC 3.5.4.25). Catalysed by GTP cyclohydrolase II: ribA (KGP17_13890).
- 2,5-Diamino-6-(5-phospho-D-ribosylamino)pyrimidin-4(3H)-one <=> 5-Amino-6-(5'-phosphoribosylamino)uracil. 2,5-Diamino-6-(5-phospho-D-ribosylamino)pyrimidin-4(3H)-one + H2O <=> 5-Amino-6-(5'-phosphoribosylamino)uracil + Ammonia (R03459, EC 3.5.4.26). Catalysed by diaminohydroxyphosphoribosylaminopyrimidine deaminase / 5-amino-6-(5-phosphoribosylamino)uracil reductase: ribD (KGP17_06070).
- 5-Amino-6-(5'-phosphoribosylamino)uracil <=> 5-Amino-6-(5'-phospho-D-ribitylamino)uracil. 5-Amino-6-(5'-phospho-D-ribitylamino)uracil + NADP+ <=> 5-Amino-6-(5'-phosphoribosylamino)uracil + NADPH + H+ (R03458, EC 1.1.1.193). Catalysed by diaminohydroxyphosphoribosylaminopyrimidine deaminase / 5-amino-6-(5-phosphoribosylamino)uracil reductase: ribD.
- 5-Amino-6-(5'-phospho-D-ribitylamino)uracil <=> 5-Amino-6-(1-D-ribitylamino)uracil. 5-Amino-6-(5'-phospho-D-ribitylamino)uracil + H2O <=> 5-Amino-6-(1-D-ribitylamino)uracil + Orthophosphate (R07280, EC 3.1.3.104). Catalysed by FMN hydrolase / 5-amino-6-(5-phospho-D-ribitylamino)uracil phosphatase: yigB (KGP17_00930).
- 5-Amino-6-(1-D-ribitylamino)uracil + L-3,4-Dihydroxybutan-2-one 4-phosphate <=> 6,7-Dimethyl-8-(D-ribityl)lumazine. 5-Amino-6-(1-D-ribitylamino)uracil + L-3,4-Dihydroxybutan-2-one 4-phosphate <=> 6,7-Dimethyl-8-(D-ribityl)lumazine + 2 H2O + Orthophosphate (R04457, EC 2.5.1.78). Catalysed by 6,7-dimethyl-8-ribityllumazine synthase: ribE (KGP17_06075).
- Adenylyl-[sulfur-carrier protein] <=> Thiocarboxy-[sulfur-carrier protein]. [Enzyme]-S-sulfanylcysteine + Adenylyl-[sulfur-carrier protein] + Reduced acceptor <=> AMP + Thiocarboxy-[sulfur-carrier protein] + [Enzyme]-cysteine + Acceptor (R07461, EC 2.8.1.4). Catalysed by tRNA uracil 4-sulfurtransferase: thiI (KGP17_06110).
- L-Tyrosine <=> Iminoglycine. L-Tyrosine + S-Adenosyl-L-methionine + Reduced acceptor <=> Iminoglycine + 4-Cresol + 5'-Deoxyadenosine + L-Methionine + Acceptor (R10246, EC 4.1.99.19). Catalysed by 2-iminoacetate synthase: thiH (KGP17_01480).
- Thiamin monophosphate <=> Thiamin diphosphate. ATP + Thiamin monophosphate <=> ADP + Thiamin diphosphate (R00617, EC 2.7.4.16). Catalysed by thiamine-monophosphate kinase: thiL (KGP17_06085).
- D-Xylulose <=> D-Xylulose 5-phosphate. ATP + D-Xylulose <=> ADP + D-Xylulose 5-phosphate (R01639, EC 2.7.1.17). Catalysed by xylulokinase: xylB (KGP17_00305), xylB (KGP17_10025), xylB (KGP17_13380).
- Cob(II)yrinate a,c diamide <=> Adenosyl cobyrinate a,c diamide. 2 ATP + 2 Cob(II)yrinate a,c diamide + [Reduced NADPH---hemoprotein reductase] <=> 2 Triphosphate + 2 Adenosyl cobyrinate a,c diamide + [Oxidized NADPH---hemoprotein reductase] (R12184, EC 2.5.1.17). Catalysed by cob(I)alamin adenosyltransferase: cobO (KGP17_13925).
- trans-2,3-Dihydroxycinnamate <=> 2-Hydroxy-6-ketononatrienedioate. trans-2,3-Dihydroxycinnamate + Oxygen <=> 2-Hydroxy-6-ketononatrienedioate (R06788, EC 1.13.11.16). Catalysed by 2,3-dihydroxyphenylpropionate 1,2-dioxygenase: mhpB (KGP17_07005).
- Phenylacetic acid <=> Phenylacetyl-CoA. ATP + Phenylacetic acid + CoA <=> AMP + Diphosphate + Phenylacetyl-CoA (R02539, EC 6.2.1.30). Catalysed by phenylacetate-CoA ligase: paaF (KGP17_16735).
- Phenylacetyl-CoA <=> 2-(1,2-Epoxy-1,2-dihydrophenyl)acetyl-CoA. Phenylacetyl-CoA + Oxygen + NADPH + H+ <=> 2-(1,2-Epoxy-1,2-dihydrophenyl)acetyl-CoA + H2O + NADP+ (R09838, EC 1.14.13.149). Catalysed by ring-1,2-phenylacetyl-CoA epoxidase subunit PaaA: paaA (KGP17_16685); ring-1,2-phenylacetyl-CoA epoxidase subunit PaaB: paaB (KGP17_16690); ring-1,2-phenylacetyl-CoA epoxidase subunit PaaC: paaC (KGP17_16695); ring-1,2-phenylacetyl-CoA epoxidase subunit PaaD: paaJ (KGP17_16700); ring-1,2-phenylacetyl-CoA epoxidase subunit PaaE: paaK (KGP17_16705).
- 5-Carboxy-2-pentenoyl-CoA <=> (3S)-3-Hydroxyadipyl-CoA. 5-Carboxy-2-pentenoyl-CoA + H2O <=> (3S)-3-Hydroxyadipyl-CoA (R06942, EC 4.2.1.17). Catalysed by 3-hydroxyacyl-CoA dehydrogenase / enoyl-CoA hydratase / 3-hydroxybutyryl-CoA epimerase: fadJ; 3-hydroxyacyl-CoA dehydrogenase / enoyl-CoA hydratase / 3-hydroxybutyryl-CoA epimerase / enoyl-CoA isomerase: fadB.
- (3S)-3-Hydroxyadipyl-CoA <=> 3-Oxoadipyl-CoA. (3S)-3-Hydroxyadipyl-CoA + NAD+ <=> 3-Oxoadipyl-CoA + NADH + H+ (R06941, EC 1.1.1.35). Catalysed by 3-hydroxyacyl-CoA dehydrogenase / enoyl-CoA hydratase / 3-hydroxybutyryl-CoA epimerase: fadJ; 3-hydroxyacyl-CoA dehydrogenase / enoyl-CoA hydratase / 3-hydroxybutyryl-CoA epimerase / enoyl-CoA isomerase: fadB.
- 3-Oxoadipyl-CoA <=> Succinyl-CoA. Succinyl-CoA + Acetyl-CoA <=> CoA + 3-Oxoadipyl-CoA (R00829, EC 2.3.1.16). Catalysed by acetyl-CoA acyltransferase: fadA, fadI.
- 3,4-Dihydroxy-L-phenylalanine <=> 4,5-seco-Dopa. 3,4-Dihydroxy-L-phenylalanine + Oxygen <=> 4,5-seco-Dopa (R08836, EC 1.13.11.-). Catalysed by 4,5-DOPA dioxygenase extradiol: ygiD (KGP17_23655).
- Nicotinate D-ribonucleotide <=> Deamino-NAD+. ATP + Nicotinate D-ribonucleotide <=> Diphosphate + Deamino-NAD+ (R03005, EC 2.7.7.1, 2.7.7.18). Catalysed by nicotinate-nucleotide adenylyltransferase: nadD (KGP17_07155); HTH-type transcriptional regulator, transcriptional repressor of NAD biosynthesis genes: nadR (KGP17_03425).
- L-Leucine <=> 4-Methyl-2-oxopentanoate. L-Leucine + 2-Oxoglutarate <=> 4-Methyl-2-oxopentanoate + L-Glutamate (R01090, EC 2.6.1.42). Catalysed by branched-chain amino acid aminotransferase: ilvE.
- 1-Deoxy-D-xylulose 5-phosphate <=> 2-C-Methyl-D-erythritol 4-phosphate. 2-C-Methyl-D-erythritol 4-phosphate + NADP+ <=> 1-Deoxy-D-xylulose 5-phosphate + NADPH + H+ (R05688, EC 1.1.1.267). Catalysed by 1-deoxy-D-xylulose-5-phosphate reductoisomerase: ispC (KGP17_21080).
- 2-C-Methyl-D-erythritol 2,4-cyclodiphosphate <=> 1-Hydroxy-2-methyl-2-butenyl 4-diphosphate. 2-C-Methyl-D-erythritol 2,4-cyclodiphosphate + 2 Reduced ferredoxin <=> 1-Hydroxy-2-methyl-2-butenyl 4-diphosphate + H2O + 2 Oxidized ferredoxin (R08689, EC 1.17.7.1). Catalysed by (E)-4-hydroxy-3-methylbut-2-enyl-diphosphate synthase: ispG (KGP17_19945).
- 2-C-Methyl-D-erythritol 2,4-cyclodiphosphate <=> 1-Hydroxy-2-methyl-2-butenyl 4-diphosphate. 1-Hydroxy-2-methyl-2-butenyl 4-diphosphate + H2O + Oxidized flavodoxin <=> 2-C-Methyl-D-erythritol 2,4-cyclodiphosphate + Reduced flavodoxin (R10859, EC 1.17.7.3). Catalysed by (E)-4-hydroxy-3-methylbut-2-enyl-diphosphate synthase: ispG.
- Pyruvate <=> L-Alanine. L-Alanine + 2-Oxoglutarate <=> Pyruvate + L-Glutamate (R00258, EC 2.6.1.2). Catalysed by alanine-synthesizing transaminase: KGP17_18260.
- Anthraniloyl-CoA <=> 2-Methylquinolin-4-ol. Anthraniloyl-CoA + 2 Malonyl-CoA <=> 2-Methylquinolin-4-ol + 3 CO2 + 3 CoA (R12049, EC 2.3.1.-). Catalysed by acyl carrier protein: KGP17_17810.
- Indoleglycerol phosphate <=> Indole. Indoleglycerol phosphate <=> Indole + D-Glyceraldehyde 3-phosphate (R02340, EC 4.2.1.20). Catalysed by tryptophan synthase alpha chain: trpA (KGP17_13970).
- Pantetheine 4'-phosphate <=> Dephospho-CoA. ATP + Pantetheine 4'-phosphate <=> Diphosphate + Dephospho-CoA (R03035, EC 2.7.7.3). Catalysed by pantetheine-phosphate adenylyltransferase: coaD (KGP17_26590).
- 2-Dehydro-3-deoxy-D-arabino-heptonate 7-phosphate <=> 3-Dehydroquinate. 2-Dehydro-3-deoxy-D-arabino-heptonate 7-phosphate <=> 3-Dehydroquinate + Orthophosphate (R03083, EC 4.2.3.4). Catalysed by 3-dehydroquinate synthase: aroB (KGP17_25495).
- 3-Dehydroquinate <=> 3-Dehydroshikimate. 3-Dehydroquinate <=> 3-Dehydroshikimate + H2O (R03084, EC 4.2.1.10). Catalysed by 3-dehydroquinate dehydratase II: aroQ (KGP17_24535).
- Shikimate <=> Shikimate 3-phosphate. ATP + Shikimate <=> ADP + Shikimate 3-phosphate (R02412, EC 2.7.1.71). Catalysed by shikimate kinase: aroL (KGP17_05880), aroK (KGP17_25500).
- Acetate <=> Acetyl-CoA. ATP + Acetate + CoA <=> AMP + Diphosphate + Acetyl-CoA (R00235, EC 6.2.1.1). Catalysed by acetyl-CoA synthetase: acs (KGP17_01590).
- CO2 <=> Formate. CO2 + Hydrogen <=> Formate (R12754, EC 1.17.98.5). Catalysed by formate dehydrogenase (hydrogenase) / hydrogen-dependent carbon dioxide reductase: fdhF (KGP17_09930), fdhF (KGP17_13245).
- 10-Formyltetrahydrofolate <=> 5,10-Methenyltetrahydrofolate. 5,10-Methenyltetrahydrofolate + H2O <=> 10-Formyltetrahydrofolate + H+ (R01655, EC 3.5.4.9). Catalysed by methylenetetrahydrofolate dehydrogenase (NADP+) / methenyltetrahydrofolate cyclohydrolase: folD (KGP17_06655).
- 5,10-Methenyltetrahydrofolate <=> 5,10-Methylenetetrahydrofolate. 5,10-Methylenetetrahydrofolate + NADP+ <=> 5,10-Methenyltetrahydrofolate + NADPH (R01220, EC 1.5.1.5). Catalysed by methylenetetrahydrofolate dehydrogenase (NADP+) / methenyltetrahydrofolate cyclohydrolase: folD.
- 5,10-Methylenetetrahydrofolate <=> 5-Methyltetrahydrofolate. 5-Methyltetrahydrofolate + NAD+ <=> 5,10-Methylenetetrahydrofolate + NADH + H+ (R07168, EC 1.5.1.54). Catalysed by methylenetetrahydrofolate reductase (NADH): metF (KGP17_26305).
- 5-Aminopentanal <=> 5-Aminopentanoate. 5-Aminopentanal + NAD+ + H2O <=> 5-Aminopentanoate + NADH + H+ (R12215, EC 1.2.1.19). Catalysed by aminobutyraldehyde dehydrogenase: patD (KGP17_20120).
- Thiamin monophosphate <=> Thiamine. Thiamin monophosphate + H2O <=> Thiamine + Orthophosphate (R02135, EC 3.1.3.1). Catalysed by alkaline phosphatase: phoA.
- Carbamoyl phosphate <=> N-Carbamoyl-L-aspartate. Carbamoyl phosphate + L-Aspartate <=> Orthophosphate + N-Carbamoyl-L-aspartate (R01397, EC 2.1.3.2). Catalysed by aspartate carbamoyltransferase catalytic subunit: pyrB (KGP17_02600); aspartate carbamoyltransferase regulatory subunit: pyrI (KGP17_02595).
- Orotate + 5-Phospho-alpha-D-ribose 1-diphosphate <=> Orotidine 5'-phosphate. Orotidine 5'-phosphate + Diphosphate <=> Orotate + 5-Phospho-alpha-D-ribose 1-diphosphate (R01870, EC 2.4.2.10). Catalysed by orotate phosphoribosyltransferase: pyrE (KGP17_26630).
- Orotidine 5'-phosphate <=> UMP. Orotidine 5'-phosphate <=> UMP + CO2 (R00965, EC 4.1.1.23). Catalysed by orotidine-5'-phosphate decarboxylase: pyrF (KGP17_13855).
- Isocitrate <=> Glyoxylate. Isocitrate <=> Succinate + Glyoxylate (R00479, EC 4.1.3.1). Catalysed by isocitrate/methylisocitrate lyase: aceA.
- UDP-L-Ara4O <=> UDP-L-Ara4N. UDP-L-Ara4O + L-Glutamate <=> UDP-L-Ara4N + 2-Oxoglutarate (R07659, EC 2.6.1.87). Catalysed by UDP-4-amino-4-deoxy-L-arabinose-oxoglutarate aminotransferase: arnB (KGP17_11785).
- UDP-L-Ara4FN <=> Undecaprenyl phosphate alpha-L-Ara4FN. UDP-L-Ara4FN + di-trans,poly-cis-Undecaprenyl phosphate <=> Undecaprenyl phosphate alpha-L-Ara4FN + UDP (R07661, EC 2.4.2.53). Catalysed by undecaprenyl-phosphate 4-deoxy-4-formamido-L-arabinose transferase: arnC (KGP17_11790).
- S-Adenosyl-L-homocysteine <=> S-Ribosyl-L-homocysteine. S-Adenosyl-L-homocysteine + H2O <=> S-Ribosyl-L-homocysteine + Adenine (R00194, EC 3.2.2.9). Catalysed by adenosylhomocysteine nucleosidase: mtnN.
- 7,8-Dihydroneopterin 3'-triphosphate <=> 6-Pyruvoyltetrahydropterin. 7,8-Dihydroneopterin 3'-triphosphate <=> 6-Pyruvoyltetrahydropterin + Triphosphate (R04286, EC 4.2.3.12). Catalysed by 6-pyruvoyltetrahydropterin/6-carboxytetrahydropterin synthase: queD.
- L-Serine <=> O-Acetyl-L-serine. L-Serine + Acetyl-CoA <=> O-Acetyl-L-serine + CoA (R00586, EC 2.3.1.30). Catalysed by serine O-acetyltransferase: cysE (KGP17_26470).
- Indoleglycerol phosphate <=> L-Tryptophan. L-Serine + Indoleglycerol phosphate <=> L-Tryptophan + D-Glyceraldehyde 3-phosphate + H2O (R02722, EC 4.2.1.20). Catalysed by tryptophan synthase alpha chain: trpA.
- (2R)-3-Sulfolactate <=> 3-Sulfopyruvate. (2R)-3-Sulfolactate + NAD+ <=> 3-Sulfopyruvate + NADH + H+ (R07136, EC 1.1.1.37). Catalysed by malate dehydrogenase: mdh.
- D-Glucuronate <=> D-Fructuronate (R01482, EC 5.3.1.12). Catalysed by glucuronate isomerase: uxaC (KGP17_23965).
- Iminoaspartate <=> Quinolinate. Quinolinate + 2 H2O + Orthophosphate <=> Iminoaspartate + Glycerone phosphate (R04292, EC 2.5.1.72). Catalysed by quinolinate synthase: nadA (KGP17_07640).
- 3-Oxopropanoate <=> Acetyl-CoA. 3-Oxopropanoate + CoA + NAD+ <=> Acetyl-CoA + CO2 + NADH + H+ (R00705, EC 1.2.1.18, 1.2.1.27). Catalysed by malonate-semialdehyde dehydrogenase (acetylating) / methylmalonate-semialdehyde dehydrogenase: KGP17_25790.
- 3-Oxopropanoate <=> Acetyl-CoA. 3-Oxopropanoate + CoA + NADP+ <=> Acetyl-CoA + CO2 + NADPH + H+ (R00706, EC 1.2.1.18). Catalysed by malonate-semialdehyde dehydrogenase (acetylating) / methylmalonate-semialdehyde dehydrogenase: KGP17_25790.
- Pantothenate <=> D-4'-Phosphopantothenate. ATP + Pantothenate <=> ADP + D-4'-Phosphopantothenate (R03018, EC 2.7.1.33). Catalysed by type I pantothenate kinase: coaA (KGP17_01395).
- Reduced FMN <=> FMN. Reduced FMN + NAD+ <=> FMN + NADH + H+ (R05705, EC 1.5.1.41). Catalysed by NAD(P)H-flavin reductase: fre (KGP17_01330).
- L-Xylulose 5-phosphate <=> L-Ribulose 5-phosphate. L-Ribulose 5-phosphate <=> L-Xylulose 5-phosphate (R03244, EC 5.1.3.22). Catalysed by L-ribulose-5-phosphate 3-epimerase: KGP17_08910.
- L-Ribulose 5-phosphate <=> D-Xylulose 5-phosphate (R05850, EC 5.1.3.4). Catalysed by L-ribulose-5-phosphate 4-epimerase: araD (KGP17_08905), araD (KGP17_13465), araD (KGP17_13840).
- D-Galacturonate <=> D-Tagaturonate (R01983, EC 5.3.1.12). Catalysed by glucuronate isomerase: uxaC.
- 1-Dephospho-KDO2-lipid A <=> 1-PEtN-KDO2-lipid A. Phosphatidylethanolamine + 1-Dephospho-KDO2-lipid A <=> Diacylglycerol + 1-PEtN-KDO2-lipid A (R12202, EC 2.7.8.43). Catalysed by lipid A ethanolaminephosphotransferase: eptA (KGP17_12130).
- L-Serine <=> Pyruvate. L-Serine <=> Pyruvate + Ammonia (R00220, EC 4.3.1.19). Catalysed by threonine dehydratase: ilvA.
- 8-Amino-7-(carboxyamino)nonanoate <=> Dethiobiotin. 8-Amino-7-(carboxyamino)nonanoate + ATP <=> Dethiobiotin + ADP + Orthophosphate (R12934, EC 6.3.3.3). Catalysed by dethiobiotin synthetase: bioD.
